Cardiolipin Biosynthesis CL(12:0/15:0/i-18:0/a-21:0) (SMP0264963)

Organism: Mus musculus
Category: Metabolite Pathway / Metabolic

Description:
Cardiolipin (CL) is an important component of the inner mitochondrial membrane where it constitutes about 20% of the total lipid composition. It is essential for the optimal function of numerous enzymes that are involved in mitochondrial energy metabolism (Wikipedia). Cardiolipin biosynthesis occurs mainly in the mitochondria, but there also exists an alternative synthesis route for CDP-diacylglycerol that takes place in the endoplasmic reticulum. This second route may supplement this pathway. All membrane-localized enzymes are coloured dark green in the image. First, dihydroxyacetone phosphate (or glycerone phosphate) from glycolysis is used by the cytosolic enzyme glycerol-3-phosphate dehydrogenase [NAD(+)] to synthesize sn-glycerol 3-phosphate. Second, the mitochondrial outer membrane enzyme glycerol-3-phosphate acyltransferase esterifies an acyl-group to the sn-1 position of sn-glycerol 3-phosphate to form 1-acyl-sn-glycerol 3-phosphate (lysophosphatidic acid or LPA). Third, the enzyme 1-acyl-sn-glycerol-3-phosphate acyltransferase converts LPA into phosphatidic acid (PA or 1,2-diacyl-sn-glycerol 3-phosphate) by esterifying an acyl-group to the sn-2 position of the glycerol backbone. PA is then transferred to the inner mitochondrial membrane to continue cardiolipin synthesis. Fourth, magnesium-dependent phosphatidate cytidylyltransferase catalyzes the conversion of PA into CDP-diacylglycerol. Fifth, CDP-diacylglycerol--glycerol-3-phosphate 3-phosphatidyltransferase synthesizes phosphatidylglycerophosphate (PGP). Sixth, phosphatidylglycerophosphatase and protein-tyrosine phosphatase dephosphorylates PGP to form phosphatidylglycerol (PG). Last, cardiolipin synthase catalyzes the synthesis of cardiolipin by transferring a phosphatidyl group from a second CDP-diacylglycerol to PG. It requires a divalent metal cation cofactor.

References:
PMID 3027100, PMID 3755721, PMID 3015943, PMID 1721057, PMID 16682971, PMID 16141072